Sulfur metabolism in Bacillus mycoides
Subsystem of KBase model GCF_000832605.1, a genome-scale metabolic model of Bacillus mycoides. It holds 4 reactions and 3 genes.
The model file names no subsystems; reactions are grouped by the subsystem or pathway that their identifiers have in BiGG, VMH, KEGG or MetaCyc, so a group may be only a fragment of its pathway.

reaction | equation | compartment | EC | gene rule | PMID
rxn05256_c0: AMP,sulfite:thioredoxin-disulfide oxidoreductase(adenosine-5'-phosphosulfate-forming) | APS + trdrd -> AMP + H+ + Sulfite + trdox | cytosol | 1.8.4.10 | BG05_RS23980 | -
rxn05239_c0: adenosine 3',5'-bisphosphate,sulfite:oxidized-thioredoxin oxidoreductase (3'-phosphoadenosine-5'-phosphosulfate -forming) | 3-phosphoadenylylsulfate + trdrd <-> Adenosine 3-5-bisphosphate + H+ + Sulfite + trdox | cytosol | 1.8.4.8 | BG05_RS23980 | -
rxn00623_c0: hydrogen-sulfide:NADP+ oxidoreductase | 3 H2O + 3 NADP + H2S <-> 3 NADPH + 3 H+ + Sulfite | cytosol | 1.8.1.2, 1.8.2.2 | BG05_RS08235 | -
rxn08468_c0: FMNH2-dependent monooxygenase (methanesulfonate) | O2 + FMNH2 + methanesulfonate -> H2O + FMN + Formaldehyde + H+ + Sulfite | cytosol | 1.14.14.34 | BG05_RS17215 | -

Genes: BG05_RS23980, BG05_RS17215, BG05_RS08235